16bestgem Phaeodactylum tricornutum: inosine 5'-phosphate degradation
Organism: Phaeodactylum tricornutum
4 reactions and 21 genes.

1. IMP:NAD+ oxidoreductase (IMP-DEHYDROG-RXN)
   IMP + H2O + NAD+ <-> XMP + NADH + H+  (cytosol)
   Genes: (PHATRDRAFT_31718) or (PHATRDRAFT_43560) or (PHATRDRAFT_38755) or (PHATRDRAFT_36397)

2. 5'-Nucleotidase or metallophosphoesterase (XMPXAN-RXN)
   XMP + H2O -> xanthosine + phosphate  (cytosol)
   Genes: (PHATRDRAFT_1358) or (PHATRDRAFT_13606) or (PHATRDRAFT_42824 and PHATRDRAFT_34724 and PHATR_33380 and PHATR_33622 and PHATR_44200 and PHATR_44029 and PHATRDRAFT_45112) or (PHATRDRAFT_48446) or (PHATRDRAFT_1784) or (PHATRDRAFT_7007 and PHATRDRAFT_9879) or (PHATRDRAFT_43694) or (PHATR_44174)

3. Xanthosine:orthophosphate ribosyltransferase (XANTHOSINEPHOSPHORY-RXN)
   xanthosine + phosphate <-> xanthine + α-D-ribose-1-phosphate  (cytosol)
   Genes: PHATRDRAFT_15948

4. xanthine:NAD+ oxidoreductase (RXN0-901)
   xanthine + NAD+ + H2O <-> H+ + urate + NADH  (cytosol)
   Genes: PHATRDRAFT_15968